One subsystem of 242231.10 (emmamglass/PATHGENN), a genome-scale metabolic model of Neisseria gonorrhoeae FA 1090: 10 reactions and 10 genes.
The model file names no subsystems; reactions are grouped by the subsystem or pathway that their identifiers have in BiGG, VMH, KEGG or MetaCyc, so a group may be only a fragment of its pathway.
The model names genes by KEGG entries, such as afw:Anae109_1613. These are probably homologs, not this organism's own genes.

- Cadaverine + S-Adenosylmethioninamine ⇌ Aminopropylcadaverine + H+ + 5-Methylthioadenosine in the cytosol. S-adenosylmethioninamine:cadaverine 3-aminopropyltransferase (EC 2.5.1.16), encoded by afw:Anae109_1613 or llu:AKJ09_03320 or ngo:NGO0435.
- R-S-Glutathione + H2O ⇌ R-S-Cysteinylglycine + L-Glutamate in the cytosol. (5-Glutamyl)-peptide:amino-acid 5-glutamyltransferase (EC 2.3.2.2), encoded by ngk:NGK_0941.
- H2O + GSH ⇌ L-Glutamate + Cys-Gly in the cytosol. Glutathione Gamma-Glutamylaminopeptidase (EC 2.3.2.2, 3.4.19.13), encoded by ngk:NGK_0941.
- ATP + L-Glutamate + L-Cysteine → ADP + Phosphate + H+ + gamma-Glutamylcysteine in the cytosol. Gamma-Glutamylcysteine Synthetase (EC 6.3.2.2), encoded by ngk:NGK_1226.
- gamma-Glutamylcysteine + ATP + Glycine → ADP + Phosphate + GSH + H+ in the cytosol. Glutathione Synthase (EC 6.3.2.3), encoded by ngo:NGO1217.
- L-Amino acid + GSH ⇌ (5-L-Glutamyl)-L-amino acid + Cys-Gly in the cytosol. Glutathione:L-Amino-Acid 5-Glutamyltransferase (EC 2.3.2.2), encoded by ngk:NGK_0941.
- Cys-Gly + H2O ⇌ Glycine + L-Cysteine in the cytosol. L-cysteinylglycine dipeptidase (EC 3.4.11.1, 3.4.11.2, 3.4.11.23), encoded by ngo:NGO0158 or ngo:NGO1227.
- R-S-Cysteinylglycine + H2O ⇌ R-S-Alanine + Glycine in the cytosol. Cytosol Aminopeptidase (EC 3.4.11.1, 3.4.11.2, 3.4.11.23), encoded by ngo:NGO0158 or ngo:NGO1227.
- H2O2 + 2 GSH → 2 H2O + Oxidized glutathione in the cytosol. GLUTATHIONE PEROXIDASE 6 (EC 1.11.1.9), encoded by oih:OB0570.
- NADP + Isocitrate → NADPH + CO2 + 2-Oxoglutarate in the cytosol. Isocitrate Dehydrogenase (Nadp+) (EC 1.1.1.42), encoded by ngo:NGO1082.

Subsystem: Glutathione metabolism